# De Novo Triacylglycerol Biosynthesis TG(18:1(9Z)/14:1(9Z)/18:3(6Z,9Z,12Z)) (SMP0155075)

Organism: Bos taurus
Category: Metabolite Pathway / Metabolic
Propagated by homology from SMP0022252

## Reactions among these elements
1. Dihydroxyacetone phosphate + NADH => Glycerol 3-phosphate + NAD; catalyst: Glycerol-3-phosphate dehydrogenase [NAD(+)], cytoplasmic (GPD1)
2. Oleoyl-CoA + Glycerol 3-phosphate => Coenzyme A + LysoPA(18:1(9Z)/0:0); catalyst: Glycerol-3-phosphate acyltransferase (GNPAT), glycerol-3-phosphate acyltransferase
3. LysoPA(18:1(9Z)/0:0) + Myristoleoyl-CoA => Coenzyme A + PA(18:1(9Z)/14:1(9Z)); catalyst: 1-Acyl-sn-glycerol-3-phosphate acyltransferase
4. PA(18:1(9Z)/14:1(9Z)) + Water => DG(18:1(9Z)/14:1(9Z)/0:0) + Phosphate; catalyst: Phosphatidate phosphatase
5. DG(18:1(9Z)/14:1(9Z)/0:0) + γ-Linolenoyl-CoA => TG(18:1(9Z)/14:1(9Z)/18:3(6Z,9Z,12Z)) + Coenzyme A; catalyst: Diacylglycerol O-acyltransferase

## Proteins
Glycerol-3-phosphate dehydrogenase [NAD(+)], cytoplasmic (GPD1, Q5EA88); Glycerol-3-phosphate dehydrogenase [NAD(+)], cytoplasmic (GPD1, Q2HJE6); Glycerol-3-phosphate acyltransferase; 1-acyl-sn-glycerol-3-phosphate acyltransferase

## Genes in the diagram
GPAM, AGPAT1, LPIN1, DGAT1

## Metabolites
Coenzyme A; DG(18:1(9Z)/14:1(9Z)/0:0); Dihydroxyacetone phosphate; Glycerol 3-phosphate; Hydrogen Ion; LysoPA(18:1(9Z)/0:0); Myristoleoyl-CoA; NAD; NADH; Oleoyl-CoA; PA(18:1(9Z)/14:1(9Z)); Phosphate; TG(18:1(9Z)/14:1(9Z)/18:3(6Z,9Z,12Z)); Water; γ-Linolenoyl-CoA

## Summary
A triglyceride (TG, triacylglycerol, TAG, or triacylglyceride) is an ester derived from glycerol and three fatty acids. Triglycerides are the main constituents of body fat in humans and other animals, as well as vegetable fat. They are also present in the blood to enable the bidirectional transference of adipose fat and blood glucose from the liver, and are a major component of human skin oils. (Wikipedia) De novo biosynthesis of triglycerides is also known as the phosphatidic acid pathway, and it is mainly associated with the liver and adipose tissue. All membrane-localized enzymes are coloured dark green in the image. First, dihydroxyacetone phosphate (or glycerone phosphate) from glycolysis is used by the cytosolic enzyme glycerol-3-phosphate dehydrogenase [NAD(+)] to synthesize sn-glycerol 3-phosphate. Second, the mitochondrial outer membrane enzyme glycerol-3-phosphate acyltransferase esterifies an acyl-group to the sn-1 position of sn-glycerol 3-phosphate to form 1-acyl-sn-glycerol 3-phosphate (lysophosphatidic acid or LPA). The next three steps are localized to the endoplasmic reticulum membrane. The enzyme 1-acyl-sn-glycerol-3-phosphate acyltransferase converts LPA into phosphatidic acid (1,2-diacyl-sn-glycerol 3-phosphate) by esterifying an acyl-group to the sn-2 position of the glycerol backbone. Next, magnesium-dependent phosphatidate phosphatase catalyzes the conversion of phosphatidic acid into diacylglycerol. Last, the enzyme diacylglycerol O-acyltransferase synthesizes triacylglycerol from diacylglycerol and a fatty acyl-CoA.

## References
PMID 16305752, PMID 16276094, PMID 11860120, PMID 19393038, PMID 11827942, PMID 12077321